One subsystem of Pseudomonas_aeruginosa_H47921_SEED_model (liaochen1988/Source_code_for_Pseudomonas_Metabolomics_Paper), a genome-scale metabolic model of Pseudomonas aeruginosa: 3 reactions and 2 genes.
The model file names no subsystems; reactions are grouped by the subsystem or pathway that their identifiers have in BiGG, VMH, KEGG or MetaCyc, so a group may be only a fragment of its pathway.

1. rxn03921, EC 1.2.1.-
   H2O + NAD + 1-Hydroxy-2-naphthaldehyde ⇌ NADH + 2 H+ + 1-Hydroxy-2-naphthoate  (cytosol_0)
   Genes: fig|287.6621.peg.2036

2. benzene 1 4 dicarboxylate NADH oxygen oxidoreductase 1 2 hydroxylating, EC 1.14.12.15
   NADH + O2 + H+ + Terephthalate ⇌ NAD + Terephthalate-1,2-cis-dihydrodiol  (cytosol_0)
   Genes: fig|287.6621.peg.2576

3. 2 formylbenzoate NAD oxidoreductase, EC 1.2.1.78
   H2O + NAD + o-Formylbenzoic acid ⇌ NADH + 2 H+ + Phthalate  (cytosol_0)
   Genes: fig|287.6621.peg.2036

Subsystem: Polycyclic aromatic hydrocarbon degradation